Cardiolipin Biosynthesis CL(a-13:0/i-22:0/a-15:0/i-22:0) (SMP0048529, PW049436)

Organism: Homo sapiens
Category: Disease

Summary:
Cardiolipin (CL) is an important component of the inner mitochondrial membrane where it constitutes about 20% of the total lipid composition. It is essential for the optimal function of numerous enzymes that are involved in mitochondrial energy metabolism. (Wikipedia) Cardiolipin biosynthesis occurs mainly in the mitochondria, but there also exists an alternative synthesis route for CDP-diacylglycerol that takes place in the endoplasmic reticulum. This second route may supplement this pathway. All membrane-localized enzymes are coloured dark green in the image. First, dihydroxyacetone phosphate (or glycerone phosphate) from glycolysis is used by the cytosolic enzyme glycerol-3-phosphate dehydrogenase [NAD(+)] to synthesize sn-glycerol 3-phosphate. Second, the mitochondrial outer membrane enzyme glycerol-3-phosphate acyltransferase esterifies an acyl-group to the sn-1 position of sn-glycerol 3-phosphate to form 1-acyl-sn-glycerol 3-phosphate (lysophosphatidic acid or LPA). Third, the enzyme 1-acyl-sn-glycerol-3-phosphate acyltransferase converts LPA into phosphatidic acid (PA or 1,2-diacyl-sn-glycerol 3-phosphate) by esterifying an acyl-group to the sn-2 position of the glycerol backbone. PA is then transferred to the inner mitochondrial membrane to continue cardiolipin synthesis. Fourth, magnesium-dependent phosphatidate cytidylyltransferase catalyzes the conversion of PA into CDP-diacylglycerol. Fifth, CDP-diacylglycerol--glycerol-3-phosphate 3-phosphatidyltransferase synthesizes phosphatidylglycerophosphate (PGP). Sixth, phosphatidylglycerophosphatase and protein-tyrosine phosphatase dephosphorylates PGP to form phosphatidylglycerol (PG). Last, cardiolipin synthase catalyzes the synthesis of cardiolipin by transferring a phosphatidyl group from a second CDP-diacylglycerol to PG. It requires a divalent metal cation cofactor. Newly synthesized cardiolipins undergo remodeling, a process carried out by the enzyme tafazzin. A mutated tafazzin gene disrupts this post-synthetic remodeling and causes Barth syndrome (BTHS), an X-linked human disease (PMID: 16973164). BTHS patients seem to lack acyl specificity and consequently, many potential cardiolipin species can exist (PMID: 16226238).

Proteins:
Phosphatidate cytidylyltransferase 2 (CDS2, O95674); Cardiolipin synthase (CRLS1, Q9UJA2); CDP-diacylglycerol--glycerol-3-phosphate 3-phosphatidyltransferase, mitochondrial (PGS1, Q32NB8); Glycerol-3-phosphate acyltransferase 1, mitochondrial (GPAM, Q9HCL2); Glycerol-3-phosphate dehydrogenase [NAD(+)], cytoplasmic (GPD1, P21695); Phosphatidylglycerophosphatase and protein-tyrosine phosphatase 1 (PTPMT1, Q8WUK0); 1-acyl-sn-glycerol-3-phosphate acyltransferase epsilon (AGPAT5, Q9NUQ2)

Metabolites:
Anteisotridecanoyl-CoA; CDP-DG(a-13:0/i-22:0); CDP-DG(a-15:0/i-22:0); CL(a-13:0/i-22:0/a-15:0/i-22:0); Coenzyme A; Cytidine monophosphate; Cytidine triphosphate; Dihydroxyacetone phosphate; Glycerol 3-phosphate; Hydrogen Ion; Isodocosanoyl-CoA; LPA(a-13:0/0:0); NAD; NADH; PA(a-13:0/i-22:0); PG(a-13:0/i-22:0); PGP(a-13:0/i-22:0); Phosphate; Pyrophosphate; Water

Reactions:
1. NADH + Dihydroxyacetone phosphate + Hydrogen Ion => NAD + Glycerol 3-phosphate; catalyst: Glycerol-3-phosphate dehydrogenase [NAD(+)], cytoplasmic (GPD1)
2. Anteisotridecanoyl-CoA + Glycerol 3-phosphate => Coenzyme A + LPA(a-13:0/0:0); catalyst: Glycerol-3-phosphate acyltransferase 1, mitochondrial (GPAM)
3. LPA(a-13:0/0:0) + Isodocosanoyl-CoA => Coenzyme A + PA(a-13:0/i-22:0); catalyst: 1-acyl-sn-glycerol-3-phosphate acyltransferase epsilon (AGPAT5)
4. Cytidine triphosphate + PA(a-13:0/i-22:0) => CDP-DG(a-13:0/i-22:0) + Pyrophosphate; catalyst: Phosphatidate cytidylyltransferase 2 (CDS2); EC 2.7.7.41
5. CDP-DG(a-13:0/i-22:0) + Glycerol 3-phosphate => PGP(a-13:0/i-22:0) + Cytidine monophosphate; catalyst: CDP-diacylglycerol--glycerol-3-phosphate 3-phosphatidyltransferase, mitochondrial (PGS1); EC 2.7.8.5
6. PGP(a-13:0/i-22:0) + Water => PG(a-13:0/i-22:0) + Phosphate; catalyst: Phosphatidylglycerophosphatase and protein-tyrosine phosphatase 1 (PTPMT1)
7. CDP-DG(a-15:0/i-22:0) + PG(a-13:0/i-22:0) => CL(a-13:0/i-22:0/a-15:0/i-22:0) + Cytidine monophosphate; catalyst: Cardiolipin synthase (CRLS1)

Linked pathways:
Glycolysis via Dihydroxyacetone phosphate

References:
PMID 16678169, PMID 21173190, PMID 22409430, PMID 18238778, PMID 16460752, PMID 24549054, PMID 7772607, PMID 14702039, PMID 17974005